C3R17 (sirno/niche_expansion_data): Aromatic Compounds Degradation, B Ketoadipate pathway
Organism: an organism or community that the file does not name
5 reactions and 2 genes.
The model file names no subsystems; reactions are grouped by the subsystem or pathway that their identifiers have in BiGG, VMH, KEGG or MetaCyc, so a group may be only a fragment of its pathway.

1. Dehydroshikimate dehydratase (DHSKDH), EC 4.2.1.118
   3-Dehydroshikimate → H2O + 3,4-Dihydroxybenzoate  (cytosol)

2. Protocatechuate 3 4 dioxygenase (PCADYOX), EC 1.13.11.3
   O2 + 3,4-Dihydroxybenzoate → 2 H+ + Cis,cis-Butadiene-1,2,4-tricarboxylate  (cytosol)

3. MUCCY kt (MUCCY_kt), EC 5.5.1.2
   H+ + Cis,cis-Butadiene-1,2,4-tricarboxylate → 4-Carboxymuconolactone  (cytosol)

4. 4CMLCL kt (4CMLCL_kt), EC 4.1.1.44
   H+ + 4-Carboxymuconolactone → CO2 + 5-Oxo-4,5-dihydrofuran-2-acetate  (cytosol)
   Genes: SEED_fig_6666666_289152_peg_2780

5. 3-oxoadipate enol-lactone hydrolase (OXOAEL), EC 3.1.1.24
   H2O + 5-Oxo-4,5-dihydrofuran-2-acetate → H+ + 3-Oxoadipate  (cytosol)
   Genes: SEED_fig_6666666_289152_peg_1122

Genes: SEED_fig_6666666_289152_peg_2780, SEED_fig_6666666_289152_peg_1122